One subsystem of AGORA2 Escherichia coli 536, a genome-scale metabolic model of Escherichia coli 536, version 2.01: 17 reactions and 29 genes.

1. N-Acetylneuraminate lyase, EC 4.1.3.3
   N-acetylneuraminate -> N-acetyl-D-mannosamine + Pyruvate  (cytosol)
   Genes: (ECP_RS16855 or WP_000224714.1) or (WP_000224714.1 or ECP_RS16855)

2. N-Acetyl-D-Mannosamine Kinase, EC 2.7.1.60
   N-acetyl-D-mannosamine + ATP -> N-acetyl-D-mannosamine 6-phosphate(2-) + ADP + H+  (cytosol)
   Genes: ECP_RS16840 or WP_000209059.1

3. N-acetylmannosamine 6-phosphate epimerase, EC 5.1.3.9
   N-acetyl-D-mannosamine 6-phosphate(2-) <-> N-acetyl-D-glucosamine 6-phosphate(2-)  (cytosol)
   Genes: ECP_RS16845

4. Phosphoacetylglucosamine Mutase, EC 5.4.2.3
   N-acetyl-D-glucosamine 6-phosphate(2-) <-> N-Acetyl-D-glucosamine 1-phosphate  (cytosol)
   Genes: WP_000816460.1 or WP_000090648.1 or ECP_RS23945

5. UDP-N-Acetylglucosamine Diphosphorylase, EC 2.7.7.23
   N-Acetyl-D-glucosamine 1-phosphate + H+ + UTP -> Diphosphate + UDP-N-acetyl-alpha-D-glucosamine(2-)  (cytosol)
   Genes: 362663.9.3974_5_4.peg

6. UDP-N-acetylglucosamine 2-epimerase, EC 5.1.3.14
   UDP-N-acetyl-alpha-D-glucosamine(2-) <-> UDP-N-acetyl-D-mannosamine  (cytosol)
   Genes: ECP_RS20230 or WP_000866670.1

7. UDP-N-acetyl-D-glucosamine 2-epimerase (Hydrolysis), EC 3.2.1.183, 5.1.3.14, 5.1.3.7
   H2O + UDP-N-acetyl-alpha-D-glucosamine(2-) <-> N-acetyl-D-mannosamine + H+ + UDP  (cytosol)
   Genes: ECP_RS20230 or WP_000866670.1

8. N-Acetyl-D-mannosamine 6-phosphate hydrolase
   N-acetyl-D-mannosamine + phosphate <-> N-acetyl-D-mannosamine 6-phosphate(2-) + H2O  (cytosol)
   Genes: WP_001298457.1

9. UDP-N-Acetylglucosamine 4-Epimerase, EC 5.1.3.7
   UDP-N-acetyl-alpha-D-glucosamine(2-) <-> UDP-N-acetyl-D-galactosamine(2-)  (cytosol)
   Genes: ECP_RS03875 or (ECP_RS03875 or ECP_RS10575 or WP_001265443.1)

10. UDP-N-acetylglucosamine acyltransferase, EC 2.3.1.129
   (R)-3-Hydroxytetradecanoyl-[acyl-carrier protein] + UDP-N-acetyl-alpha-D-glucosamine(2-) <-> acyl carrier protein + UDP-3-O-(3-hydroxytetradecanoyl)-N-acetylglucosamine  (cytosol)
   Genes: WP_000565966.1 or ECP_RS00950

11. UDP-N-acetylglucosamine 1-carboxyvinyltransferase (EC 2.5.1.7)
   Phosphoenolpyruvate + UDP-N-acetyl-alpha-D-glucosamine(2-) <-> phosphate + UDP-N-acetyl-3-O-(1-carboxyvinyl)-D-glucosamine  (cytosol)
   Genes: WP_000357259.1 or ECP_RS16705

12. N-Acetylglucosamine-6-Phosphate Deacetylase, EC 3.5.1.25
   N-acetyl-D-glucosamine 6-phosphate(2-) + H2O -> Acetate + D-Glucosamine 6-phosphate  (cytosol)
   Genes: WP_000271159.1 or WP_001298321.1 or ECP_RS03455

13. Glucosamine-6-Phosphate Deaminase, EC 3.5.99.6
   D-Glucosamine 6-phosphate + H2O -> D-Fructose 6-phosphate + Ammonium  (cytosol)
   Genes: WP_000766886.1 or ECP_RS03460 or WP_001237072.1

14. Glutamine-Fructose-6-Phosphate Transaminase, EC 2.6.1.16
   D-Fructose 6-phosphate + L-glutamine -> D-Glucosamine 6-phosphate + L-glutamate  (cytosol)
   Genes: 362663.9.3973.peg

15. Hexosaminidase, EC 3.2.1.52
   N,N-diacetylchitobiose + H2O <-> 2 N-acetyl-D-glucosamine  (cytosol)
   Genes: WP_000529298.1

16. UDPglucosamine 4-epimerase
   UDP-glucosamine <-> UDP-galactosamine  (cytosol)
   Genes: ECP_RS03875 or ECP_RS10575 or WP_001265443.1

17. Hexokinase (D-Glucosamine:ATP), EC 2.7.1.1, 2.7.1.8
   ATP + D-Glucosamine -> ADP + D-Glucosamine 6-phosphate + H+  (cytosol)
   Genes: WP_001297907.1 or ECP_RS11240

Genes: WP_000816460.1, WP_000090648.1, ECP_RS23945, ECP_RS16855, WP_000224714.1, WP_000271159.1, WP_001298321.1, ECP_RS03455, WP_000529298.1, ECP_RS16845, ECP_RS16840, WP_000209059.1, WP_001298457.1, ECP_RS03875, ECP_RS10575, WP_001265443.1, WP_000766886.1, ECP_RS03460, WP_001237072.1, 362663.9.3973.peg, WP_001297907.1, ECP_RS11240, ECP_RS20230, WP_000866670.1, WP_000565966.1, ECP_RS00950, WP_000357259.1, ECP_RS16705, 362663.9.3974_5_4.peg

Subsystem: Aminosugar metabolism